Biosynthesis of secondary metabolites - Rhodothermus marinus SG0.5JP17-172 (part 2 of 2)
KEGG pathway rmg01110
Organism: Rhodothermus marinus SG0.5JP17-172 (Prokaryotes > Bacteria > Rhodothermota > Rhodothermus)
Genes are placed on KEGG's reference pathway by orthology. The organism may not use every step.

Further reactions:
* Acetyl-CoA <=> Malonyl-CoA. ATP + Acetyl-CoA + HCO3- <=> ADP + Orthophosphate + Malonyl-CoA (R00742, EC 6.4.1.2). Catalysed by acetyl-CoA carboxylase, biotin carboxylase subunit: Rhom172_2208; acetyl-CoA carboxylase carboxyl transferase subunit alpha: Rhom172_0202; acetyl-CoA carboxylase carboxyl transferase subunit beta: Rhom172_2258; acetyl-CoA carboxylase biotin carboxyl carrier protein: Rhom172_2209.
* Acetaldehyde <=> Acetate. Acetaldehyde + NAD+ + H2O <=> Acetate + NADH + H+ (R00710, EC 1.2.1.3). Catalysed by aldehyde dehydrogenase (NAD+): Rhom172_2061.
* Acetate <=> Acetyl-CoA. ATP + Acetate + CoA <=> AMP + Diphosphate + Acetyl-CoA (R00235, EC 6.2.1.1). Catalysed by acetyl-CoA synthetase: Rhom172_1487, Rhom172_1557.
* Propanoyl-CoA + Acetyl-CoA <=> 2-Methylacetoacetyl-CoA. Propanoyl-CoA + Acetyl-CoA <=> CoA + 2-Methylacetoacetyl-CoA (R00927, EC 2.3.1.16). Catalysed by acetyl-CoA acyltransferase: Rhom172_1078.
* cis-beta-D-Glucosyl-2-hydroxycinnamate <=> cis-2-Hydroxycinnamate. cis-beta-D-Glucosyl-2-hydroxycinnamate + H2O <=> cis-2-Hydroxycinnamate + D-Glucose (R04998, EC 3.2.1.21). Catalysed by beta-glucosidase: Rhom172_0540, Rhom172_1025, Rhom172_1026, Rhom172_2630.
* Malonyl-CoA <=> Dodecanoyl-[acyl-carrier protein]. Malonyl-CoA + Acetyl-CoA <=> Dodecanoyl-[acyl-carrier protein] (R11671). Catalysed by 3-oxoacyl-[acyl-carrier protein] reductase: Rhom172_0735, Rhom172_2066, Rhom172_2450, Rhom172_2626, Rhom172_2815; enoyl-[acyl-carrier protein] reductase I: Rhom172_0384; [acyl-carrier-protein] S-malonyltransferase: Rhom172_2816.
* L-Aspartate <=> Oxaloacetate. L-Aspartate + 2-Oxoglutarate <=> Oxaloacetate + L-Glutamate (R00355, EC 2.6.1.1). Catalysed by aspartate aminotransferase: Rhom172_0240.
* Oxaloacetate <=> Phosphoenolpyruvate. ATP + Oxaloacetate <=> ADP + Phosphoenolpyruvate + CO2 (R00341, EC 4.1.1.49). Catalysed by phosphoenolpyruvate carboxykinase (ATP): Rhom172_1616.
* Pyruvate <=> Phosphoenolpyruvate. ATP + Pyruvate <=> ADP + Phosphoenolpyruvate (R00200, EC 2.7.1.40). Catalysed by pyruvate kinase: Rhom172_2049.
* Pyruvate <=> Acetyl-CoA. Pyruvate + CoA + NAD+ <=> Acetyl-CoA + CO2 + NADH + H+ (R00209, EC 1.2.1.104). Catalysed by pyruvate dehydrogenase E1 component subunit alpha: Rhom172_1453; pyruvate dehydrogenase E1 component subunit beta: Rhom172_1452; dihydrolipoyl dehydrogenase: Rhom172_0892; pyruvate dehydrogenase E2 component (dihydrolipoyllysine-residue acetyltransferase): Rhom172_1451, Rhom172_2410.
* Pyruvate <=> Acetyl-CoA. 2 Reduced ferredoxin + Acetyl-CoA + CO2 + 2 H+ <=> 2 Oxidized ferredoxin + Pyruvate + CoA (R01196, EC 1.2.7.1, 1.2.7.11). Catalysed by pyruvate ferredoxin oxidoreductase alpha subunit: Rhom172_2600; pyruvate ferredoxin oxidoreductase beta subunit: Rhom172_2601; pyruvate ferredoxin oxidoreductase gamma subunit: Rhom172_2599; 2-oxoglutarate/2-oxoacid ferredoxin oxidoreductase subunit alpha: Rhom172_0327; 2-oxoglutarate/2-oxoacid ferredoxin oxidoreductase subunit beta: Rhom172_0326.
* L-Tyrosine <=> 3-(4-Hydroxyphenyl)pyruvate. L-Tyrosine + 2-Oxoglutarate <=> 3-(4-Hydroxyphenyl)pyruvate + L-Glutamate (R00734, EC 2.6.1.1, 2.6.1.9). Catalysed by aspartate aminotransferase: Rhom172_0240; histidinol-phosphate aminotransferase: Rhom172_2216.
* Dimethylallyl diphosphate <=> tRNA containing 6-isopentenyladenosine. Dimethylallyl diphosphate + tRNA adenine <=> Diphosphate + tRNA containing 6-isopentenyladenosine (R01122, EC 2.5.1.75). Catalysed by tRNA dimethylallyltransferase: Rhom172_1367.
* Dimethylallyl diphosphate <=> 1-Hydroxy-2-methyl-2-butenyl 4-diphosphate. Dimethylallyl diphosphate + 2 Oxidized ferredoxin + H2O <=> 1-Hydroxy-2-methyl-2-butenyl 4-diphosphate + 2 Reduced ferredoxin + 2 H+ (R08210, EC 1.17.7.4). Catalysed by 4-hydroxy-3-methylbut-2-en-1-yl diphosphate reductase: Rhom172_2171.
* Chorismate <=> 3-[(1-Carboxyvinyl)oxy]benzoate. Chorismate <=> 3-[(1-Carboxyvinyl)oxy]benzoate + H2O (R10666, EC 4.2.1.151). Catalysed by chorismate dehydratase: Rhom172_1846.
* Menaquinone <=> Menaquinol. Menaquinone + H+ + NADH <=> Menaquinol + NAD+ (R02964, EC 1.6.5.2). Catalysed by NAD(P)H dehydrogenase (quinone): Rhom172_0394; NAD(P)H dehydrogenase (quinone): Rhom172_2379.
* Phylloquinol <=> Phylloquinone. Phylloquinone + NADH + H+ <=> Phylloquinol + NAD+ (R03816, EC 1.6.5.2). Catalysed by NAD(P)H dehydrogenase (quinone): Rhom172_0394; NAD(P)H dehydrogenase (quinone): Rhom172_2379.
* 2-Oxoglutarate <=> Succinyl-CoA. 2 Reduced ferredoxin + Succinyl-CoA + CO2 + 2 H+ <=> 2 Oxidized ferredoxin + 2-Oxoglutarate + CoA (R01197, EC 1.2.7.11, 1.2.7.3). Catalysed by 2-oxoglutarate/2-oxoacid ferredoxin oxidoreductase subunit alpha: Rhom172_0327; 2-oxoglutarate/2-oxoacid ferredoxin oxidoreductase subunit beta: Rhom172_0326.
* 2-Oxoglutarate <=> Succinyl-CoA. 2-Oxoglutarate + CoA + NAD+ <=> Succinyl-CoA + CO2 + NADH + H+ (R08549, EC 1.2.1.105). Catalysed by dihydrolipoyl dehydrogenase: Rhom172_0892; multifunctional 2-oxoglutarate metabolism enzyme: Rhom172_2369.
* L-Glutamate <=> 2-Oxoglutarate. 2 L-Glutamate + NADP+ <=> L-Glutamine + 2-Oxoglutarate + NADPH + H+ (R00114, EC 1.4.1.13). Catalysed by glutamate synthase (NADPH) large chain: Rhom172_1304; glutamate synthase (NADPH) small chain: Rhom172_1305.
* L-Glutamate <=> N-Acetyl-L-glutamate. Acetyl-CoA + L-Glutamate <=> CoA + N-Acetyl-L-glutamate (R00259, EC 2.3.1.1). Catalysed by amino-acid N-acetyltransferase: Rhom172_2594.
* N-Acetyl-L-glutamate <=> N-Acetyl-L-glutamate 5-phosphate. ATP + N-Acetyl-L-glutamate <=> ADP + N-Acetyl-L-glutamate 5-phosphate (R02649, EC 2.7.2.8). Catalysed by acetylglutamate kinase: Rhom172_1921.
* Uroporphyrinogen I <=> Coproporphyrinogen I. Uroporphyrinogen I <=> Coproporphyrinogen I + 4 CO2 (R04972, EC 4.1.1.37). Catalysed by uroporphyrinogen decarboxylase: Rhom172_1624.
* Coproporphyrinogen III <=> Coproporphyrin III. Coproporphyrinogen III + 3 Oxygen <=> Coproporphyrin III + 3 Hydrogen peroxide (R04178, EC 1.3.3.15). Catalysed by protoporphyrinogen/coproporphyrinogen III oxidase: Rhom172_1120.
* Protoporphyrin <=> Magnesium protoporphyrin. ATP + Protoporphyrin + Magnesium cation + H2O <=> ADP + Orthophosphate + Magnesium protoporphyrin + 2 H+ (R03877, EC 6.6.1.1). Catalysed by magnesium chelatase subunit I: Rhom172_2697.
* Heme <=> Heme O. Heme + H2O + trans,trans-Farnesyl diphosphate <=> Heme O + Diphosphate (R07411, EC 2.5.1.141). Catalysed by heme o synthase: Rhom172_1743.
* Heme O <=> Heme A. Heme O + H2O + 2 Acceptor <=> Heme A + 2 Reduced acceptor (R07412, EC 1.17.99.9). Catalysed by heme a synthase: Rhom172_1742.
* 3-Phospho-D-glycerate <=> 3-Phospho-D-glyceroyl phosphate. ATP + 3-Phospho-D-glycerate <=> ADP + 3-Phospho-D-glyceroyl phosphate (R01512, EC 2.7.2.3). Catalysed by phosphoglycerate kinase: Rhom172_1756.
* 3-Phospho-D-glycerate <=> 3-Phosphonooxypyruvate. 3-Phospho-D-glycerate + NAD+ <=> 3-Phosphonooxypyruvate + NADH + H+ (R01513, EC 1.1.1.95). Catalysed by D-3-phosphoglycerate dehydrogenase / 2-oxoglutarate reductase: Rhom172_0700, Rhom172_1532.
* O-Phospho-L-serine <=> 3-Phosphonooxypyruvate. O-Phospho-L-serine + 2-Oxoglutarate <=> 3-Phosphonooxypyruvate + L-Glutamate (R04173, EC 2.6.1.52). Catalysed by phosphoserine aminotransferase: Rhom172_0701.
* L-Homocysteine <=> L-Methionine. 5-Methyltetrahydrofolate + L-Homocysteine <=> Tetrahydrofolate + L-Methionine (R00946, EC 2.1.1.13). Catalysed by 5-methyltetrahydrofolate--homocysteine methyltransferase: Rhom172_2432.
* 2-(2'-Methylthio)ethylmalic acid <=> 3-(2'-Methylthio)ethylmalic acid (R08620, EC 4.2.1.170). Catalysed by 3-isopropylmalate/(R)-2-methylmalate dehydratase large subunit: Rhom172_2140.
* 2-Oxo-5-methylthiopentanoic acid <=> Homomethionine. 2-Oxo-5-methylthiopentanoic acid + L-Amino acid <=> Homomethionine + 2-Oxo acid (R08622, EC 2.6.1.-). Catalysed by branched-chain amino acid aminotransferase: Rhom172_2694.
* L-Homocysteine <=> L-Methionine. 5-Methyltetrahydropteroyltri-L-glutamate + L-Homocysteine <=> Tetrahydropteroyltri-L-glutamate + L-Methionine (R04405, EC 2.1.1.14). Catalysed by 5-methyltetrahydropteroyltriglutamate--homocysteine methyltransferase: Rhom172_0424.
* D-Glycerate <=> 2-Phospho-D-glycerate. D-Glycerate + ATP <=> 2-Phospho-D-glycerate + ADP (R08572, EC 2.7.1.165). Catalysed by glycerate 2-kinase: Rhom172_1922.
* 2-Phospho-D-glycerate <=> Phosphoenolpyruvate. 2-Phospho-D-glycerate <=> Phosphoenolpyruvate + H2O (R00658, EC 4.2.1.11). Catalysed by enolase 1/2/3: Rhom172_1098.
* 2-Phospho-D-glycerate <=> 3-Phospho-D-glycerate (R01518, EC 5.4.2.12). Catalysed by 2,3-bisphosphoglycerate-independent phosphoglycerate mutase: Rhom172_1792.
* Ammonia <=> L-Glutamine. L-Glutamine + H2O <=> L-Glutamate + Ammonia (R00256, EC 3.5.1.2, 6.3.5.5). Catalysed by carbamoyl-phosphate synthase large subunit: Rhom172_0863; carbamoyl-phosphate synthase small subunit: Rhom172_0862; phosphoribosylformylglycinamidine synthase subunit PurQ / glutaminase: Rhom172_2306.
* L-Proline <=> (S)-1-Pyrroline-5-carboxylate. L-Proline + NAD+ <=> (S)-1-Pyrroline-5-carboxylate + NADH + H+ (R01248, EC 1.5.1.2). Catalysed by pyrroline-5-carboxylate reductase: Rhom172_1220.
* L-Proline <=> (S)-1-Pyrroline-5-carboxylate. L-Proline + NADP+ <=> (S)-1-Pyrroline-5-carboxylate + NADPH + H+ (R01251, EC 1.5.1.2). Catalysed by pyrroline-5-carboxylate reductase: Rhom172_1220.
* L-Proline <=> (S)-1-Pyrroline-5-carboxylate. L-Proline + Quinone <=> (S)-1-Pyrroline-5-carboxylate + Hydroquinone (R01253, EC 1.5.5.2). Catalysed by proline dehydrogenase: Rhom172_0165.
* Links D-Glyceraldehyde and D-Glycerate. D-Glyceraldehyde + NAD+ + H2O <=> D-Glycerate + NADH + H+ (R01752, EC 1.2.1.3). Catalysed by aldehyde dehydrogenase (NAD+): Rhom172_2061.
* Links Triacylglycerol and 1,2-Diacyl-sn-glycerol. Triacylglycerol + H2O <=> 1,2-Diacyl-sn-glycerol + Fatty acid (R02250, EC 3.1.1.3). Catalysed by triacylglycerol lipase: Rhom172_1627.
* CDP-diacylglycerol <=> Phosphatidylserine. CDP-diacylglycerol + L-Serine <=> CMP + Phosphatidylserine (R01800, EC 2.7.8.8). Catalysed by CDP-diacylglycerol---serine O-phosphatidyltransferase: Rhom172_0869.
* Phosphatidylserine <=> Phosphatidylethanolamine. Phosphatidylserine <=> Phosphatidylethanolamine + CO2 (R02055, EC 4.1.1.65). Catalysed by phosphatidylserine decarboxylase: Rhom172_0868.
* Phosphatidate <=> CDP-diacylglycerol. CTP + Phosphatidate <=> Diphosphate + CDP-diacylglycerol (R01799, EC 2.7.7.41). Catalysed by phosphatidate cytidylyltransferase: Rhom172_1904.
* Phosphatidate <=> 1-Acyl-sn-glycerol 3-phosphate. Phosphatidate + CoA <=> 1-Acyl-sn-glycerol 3-phosphate + Acyl-CoA (R02241, EC 2.3.1.51). Catalysed by 1-acyl-sn-glycerol-3-phosphate acyltransferase: Rhom172_0564.
* ADP <=> ATP. ATP + NDP <=> ADP + Nucleoside triphosphate (R00331, EC 2.7.4.6). Catalysed by nucleoside-diphosphate kinase: Rhom172_0659.
* S-Adenosylmethioninamine + Putrescine <=> Spermidine. S-Adenosylmethioninamine + Putrescine <=> 5'-Methylthioadenosine + Spermidine (R01920, EC 2.5.1.16). Catalysed by spermidine synthase: Rhom172_0705, Rhom172_2351.
* sn-Glycerol 3-phosphate <=> Glycerone phosphate. sn-Glycerol 3-phosphate + NAD+ <=> Glycerone phosphate + NADH + H+ (R00842, EC 1.1.1.94). Catalysed by glycerol-3-phosphate dehydrogenase (NAD(P)+): Rhom172_1314.
* sn-Glycerol 3-phosphate <=> Glycerone phosphate. sn-Glycerol 3-phosphate + NADP+ <=> Glycerone phosphate + NADPH + H+ (R00844, EC 1.1.1.94). Catalysed by glycerol-3-phosphate dehydrogenase (NAD(P)+): Rhom172_1314.
* sn-Glycerol 3-phosphate <=> 1-Acyl-sn-glycerol 3-phosphate. Acyl phosphate + sn-Glycerol 3-phosphate <=> 1-Acyl-sn-glycerol 3-phosphate + Orthophosphate (R12241, EC 2.3.1.275). Catalysed by acyl phosphate:glycerol-3-phosphate acyltransferase: Rhom172_1313.
* D-Ribulose 5-phosphate <=> D-Xylulose 5-phosphate (R01529, EC 5.1.3.1). Catalysed by ribulose-phosphate 3-epimerase: Rhom172_0815.
* 2-Polyprenyl-6-methoxy-1,4-benzoquinone <=> 2-Polyprenyl-3-methyl-6-methoxy-1,4-benzoquinone. 2-Polyprenyl-6-methoxy-1,4-benzoquinone + S-Adenosyl-L-methionine <=> 2-Polyprenyl-3-methyl-6-methoxy-1,4-benzoquinone + S-Adenosyl-L-homocysteine (R08774). Catalysed by demethylmenaquinone methyltransferase / 2-methoxy-6-polyprenyl-1,4-benzoquinol methylase: Rhom172_2330.
* D-Fructose 6-phosphate <=> D-Fructose 1,6-bisphosphate. ATP + D-Fructose 6-phosphate <=> ADP + D-Fructose 1,6-bisphosphate (R00756, EC 2.7.1.11). Catalysed by 6-phosphofructokinase 1: Rhom172_2331; ATP-dependent phosphofructokinase / diphosphate-dependent phosphofructokinase: Rhom172_0277.
* D-Fructose 1,6-bisphosphate <=> Glycerone phosphate + D-Glyceraldehyde 3-phosphate (R01068, EC 4.1.2.13). Catalysed by fructose-bisphosphate aldolase, class I: Rhom172_0771.
* D-Glyceraldehyde 3-phosphate <=> Glycerone phosphate (R01015, EC 5.3.1.1). Catalysed by triosephosphate isomerase (TIM): Rhom172_1534.
* D-Glyceraldehyde 3-phosphate <=> 3-Phospho-D-glyceroyl phosphate. D-Glyceraldehyde 3-phosphate + Orthophosphate + NAD+ <=> 3-Phospho-D-glyceroyl phosphate + NADH + H+ (R01061, EC 1.2.1.12). Catalysed by glyceraldehyde 3-phosphate dehydrogenase (phosphorylating): Rhom172_1755.
* D-Glyceraldehyde 3-phosphate + D-Fructose 6-phosphate <=> D-Erythrose 4-phosphate + D-Xylulose 5-phosphate. D-Fructose 6-phosphate + D-Glyceraldehyde 3-phosphate <=> D-Erythrose 4-phosphate + D-Xylulose 5-phosphate (R01067, EC 2.2.1.1). Catalysed by transketolase: Rhom172_0469.
* D-Glyceraldehyde 3-phosphate + Sedoheptulose 7-phosphate <=> D-Xylulose 5-phosphate + D-Ribose 5-phosphate. Sedoheptulose 7-phosphate + D-Glyceraldehyde 3-phosphate <=> D-Ribose 5-phosphate + D-Xylulose 5-phosphate (R01641, EC 2.2.1.1). Catalysed by transketolase: Rhom172_0469.
* D-Ribose 5-phosphate <=> 5-Phospho-alpha-D-ribose 1-diphosphate. ATP + D-Ribose 5-phosphate <=> AMP + 5-Phospho-alpha-D-ribose 1-diphosphate (R01049, EC 2.7.6.1). Catalysed by ribose-phosphate pyrophosphokinase: Rhom172_2415.
* D-Ribose 5-phosphate <=> D-Ribulose 5-phosphate (R01056, EC 5.3.1.6). Catalysed by ribose 5-phosphate isomerase A: Rhom172_0455.
* D-Glyceraldehyde 3-phosphate + Sedoheptulose 7-phosphate <=> D-Erythrose 4-phosphate + D-Fructose 6-phosphate. Sedoheptulose 7-phosphate + D-Glyceraldehyde 3-phosphate <=> D-Erythrose 4-phosphate + D-Fructose 6-phosphate (R08575, EC 2.2.1.2). Catalysed by transaldolase: Rhom172_0470.
* D-Fructose 6-phosphate <=> D-Fructose 1,6-bisphosphate. D-Fructose 1,6-bisphosphate + H2O <=> D-Fructose 6-phosphate + Orthophosphate (R00762, EC 3.1.3.11). Catalysed by fructose-1,6-bisphosphatase I: Rhom172_1260.
* D-Fructose 6-phosphate <=> D-Fructose 1,6-bisphosphate. Diphosphate + D-Fructose 6-phosphate <=> Orthophosphate + D-Fructose 1,6-bisphosphate (R00764, EC 2.7.1.90). Catalysed by ATP-dependent phosphofructokinase / diphosphate-dependent phosphofructokinase: Rhom172_0277.
* 2-Oxoadipate <=> Glutaryl-CoA. 2-Oxoadipate + CoA + NAD+ <=> Glutaryl-CoA + CO2 + NADH + H+ (R01933, EC 1.2.1.-). Catalysed by dihydrolipoyl dehydrogenase: Rhom172_0892.
* Glutaryl-CoA <=> Crotonoyl-CoA. Glutaryl-CoA + Electron-transferring flavoprotein <=> Crotonoyl-CoA + Reduced electron-transferring flavoprotein + CO2 (R02488, EC 1.3.8.6). Catalysed by glutaryl-CoA dehydrogenase: Rhom172_1496.
* Indole <=> L-Tryptophan. L-Serine + Indole <=> L-Tryptophan + H2O (R00674, EC 4.2.1.20). Catalysed by tryptophan synthase alpha chain: Rhom172_1825; tryptophan synthase beta chain: Rhom172_1826; tryptophan synthase beta chain: Rhom172_1337.
* S-Adenosyl-L-methionine <=> S-Adenosylmethioninamine. S-Adenosyl-L-methionine + H+ <=> S-Adenosylmethioninamine + CO2 (R00178, EC 4.1.1.50). Catalysed by S-adenosylmethionine decarboxylase: Rhom172_2352.
* L-Arginine <=> L-Citrulline. L-Arginine + H2O <=> L-Citrulline + Ammonia (R00552, EC 3.5.3.6). Catalysed by arginine deiminase: Rhom172_2498.
* L-Arginine <=> Agmatine. L-Arginine <=> Agmatine + CO2 (R00566, EC 4.1.1.19). Catalysed by arginine decarboxylase: Rhom172_1473.
* Agmatine <=> N-Carbamoylputrescine. Agmatine + H2O <=> N-Carbamoylputrescine + Ammonia (R01416, EC 3.5.3.12). Catalysed by agmatine deiminase: Rhom172_1569.
* Prephenate <=> 3-(4-Hydroxyphenyl)pyruvate. Prephenate + NAD+ <=> 3-(4-Hydroxyphenyl)pyruvate + CO2 + NADH + H+ (R01728, EC 1.3.1.12). Catalysed by prephenate dehydrogenase: Rhom172_1759.
* Isocitrate <=> Oxalosuccinate. Isocitrate + NADP+ <=> Oxalosuccinate + NADPH + H+ (R01899, EC 1.1.1.42). Catalysed by isocitrate dehydrogenase: Rhom172_0684, Rhom172_1456.
* Oxalosuccinate <=> 2-Oxoglutarate. Oxalosuccinate <=> 2-Oxoglutarate + CO2 (R00268, EC 1.1.1.42). Catalysed by isocitrate dehydrogenase: Rhom172_0684, Rhom172_1456.
* (S)-Malate <=> Fumarate. (S)-Malate <=> Fumarate + H2O (R01082, EC 4.2.1.2). Catalysed by fumarate hydratase, class II: Rhom172_2133.
* alpha-D-Glucose 6-phosphate <=> beta-D-Glucose 6-phosphate (R02739, EC 5.3.1.9). Catalysed by glucose-6-phosphate isomerase: Rhom172_0033; glucose/mannose-6-phosphate isomerase: Rhom172_1281.
* beta-D-Glucose 6-phosphate <=> D-Glucono-1,5-lactone 6-phosphate. beta-D-Glucose 6-phosphate + NADP+ <=> D-Glucono-1,5-lactone 6-phosphate + NADPH + H+ (R02736, EC 1.1.1.363, 1.1.1.49). Catalysed by glucose-6-phosphate 1-dehydrogenase: Rhom172_2297.
* D-Glucono-1,5-lactone 6-phosphate <=> 6-Phospho-D-gluconate. D-Glucono-1,5-lactone 6-phosphate + H2O <=> 6-Phospho-D-gluconate (R02035, EC 3.1.1.31). Catalysed by 6-phosphogluconolactonase: Rhom172_2298.
* 6-Phospho-D-gluconate <=> D-Ribulose 5-phosphate. 6-Phospho-D-gluconate + NADP+ <=> D-Ribulose 5-phosphate + CO2 + NADPH + H+ (R01528, EC 1.1.1.44). Catalysed by 6-phosphogluconate dehydrogenase: Rhom172_2299.
* 6-Phospho-D-gluconate <=> D-Ribulose 5-phosphate. 6-Phospho-D-gluconate + NAD+ <=> D-Ribulose 5-phosphate + CO2 + NADH + H+ (R10221, EC 1.1.1.343). Catalysed by 6-phosphogluconate dehydrogenase: Rhom172_2299.
* beta-D-Glucose 6-phosphate <=> D-Glucono-1,5-lactone 6-phosphate. beta-D-Glucose 6-phosphate + NAD+ <=> D-Glucono-1,5-lactone 6-phosphate + NADH + H+ (R10907, EC 1.1.1.363). Catalysed by glucose-6-phosphate 1-dehydrogenase: Rhom172_2297.
* alpha-D-Glucose 6-phosphate <=> beta-D-Fructose 6-phosphate (R02740, EC 5.3.1.9). Catalysed by glucose-6-phosphate isomerase: Rhom172_0033; glucose/mannose-6-phosphate isomerase: Rhom172_1281.
* alpha-D-Glucose 6-phosphate <=> D-Fructose 6-phosphate (R13199, EC 5.3.1.9). Catalysed by glucose-6-phosphate isomerase: Rhom172_0033; glucose/mannose-6-phosphate isomerase: Rhom172_1281.
* D-Glucose 6-phosphate <=> D-Glucose. ATP + D-Glucose <=> ADP + D-Glucose 6-phosphate (R00299, EC 2.7.1.2). Catalysed by glucokinase: Rhom172_1096.
* D-Gluconic acid <=> 6-Phospho-D-gluconate. ATP + D-Gluconic acid <=> ADP + 6-Phospho-D-gluconate (R01737, EC 2.7.1.12). Catalysed by gluconokinase: Rhom172_0559.
* D-Glucose 6-phosphate <=> D-Fructose 6-phosphate (R00771, EC 5.3.1.9). Catalysed by glucose-6-phosphate isomerase: Rhom172_0033; glucose/mannose-6-phosphate isomerase: Rhom172_1281.
* D-Glucose 6-phosphate <=> 1D-myo-Inositol 3-phosphate (R07324, EC 5.5.1.4). Catalysed by myo-inositol-1-phosphate synthase: Rhom172_1618.
* 1D-myo-Inositol 3-phosphate <=> myo-Inositol. 1D-myo-Inositol 3-phosphate + H2O <=> myo-Inositol + Orthophosphate (R01187, EC 3.1.3.25). Catalysed by myo-inositol-1(or 4)-monophosphatase: Rhom172_0383.
* Starch <=> D-Glucose 1-phosphate. Starch + Orthophosphate <=> Amylose + D-Glucose 1-phosphate (R02111, EC 2.4.1.1). Catalysed by glycogen phosphorylase: Rhom172_1766; 4-alpha-glucanotransferase: Rhom172_1864.
* Starch <=> Maltose + Dextrin. Starch <=> Dextrin + Maltose (R02112, EC 3.2.1.1, 3.2.1.133). Catalysed by alpha-amylase: Rhom172_0061; cyclomaltodextrinase / maltogenic alpha-amylase / neopullulanase: Rhom172_0268, Rhom172_1769.
* Maltodextrin <=> Maltose. Maltodextrin + H2O <=> Maltose (R11262, EC 3.2.1.1, 3.2.1.133). Catalysed by alpha-amylase: Rhom172_0061; cyclomaltodextrinase / maltogenic alpha-amylase / neopullulanase: Rhom172_0268, Rhom172_1769.
* alpha,alpha-Trehalose <=> D-Glucose. alpha,alpha-Trehalose + H2O <=> 2 D-Glucose (R00010, EC 3.2.1.28). Catalysed by alpha,alpha-trehalase: Rhom172_0117.
* O-Succinyl-L-homoserine <=> Succinate + L-Cystathionine. O-Succinyl-L-homoserine + L-Cysteine <=> L-Cystathionine + Succinate (R03260, EC 2.5.1.48). Catalysed by cystathionine gamma-synthase: Rhom172_0166, Rhom172_1119.
* Succinate <=> Succinyl-CoA. ATP + Succinate + CoA <=> ADP + Orthophosphate + Succinyl-CoA (R00405, EC 6.2.1.5). Catalysed by succinyl-CoA synthetase alpha subunit: Rhom172_2508; succinyl-CoA synthetase beta subunit: Rhom172_1092.
* Succinate <=> Fumarate. Quinone + Succinate <=> Hydroquinone + Fumarate (R02164, EC 1.3.5.1). Catalysed by succinate dehydrogenase flavoprotein subunit: Rhom172_0193; succinate dehydrogenase iron-sulfur subunit: Rhom172_0194; succinate dehydrogenase cytochrome b subunit: Rhom172_0191; succinate dehydrogenase membrane anchor subunit: Rhom172_0192.
* L-Threonine <=> Glycine. L-Threonine <=> Glycine + Acetaldehyde (R00751, EC 4.1.2.48). Catalysed by threonine aldolase: Rhom172_1696.
* beta-Citronellol <=> (R)-(+)-Citronellal. beta-Citronellol + NAD+ <=> (R)-(+)-Citronellal + NADH + H+ (R10125, EC 1.1.1.-). Catalysed by citronellol/citronellal dehydrogenase: Rhom172_0671.
* Penicillin <=> 6-Aminopenicillanate. Penicillin + H2O <=> Carboxylate + 6-Aminopenicillanate (R02170, EC 3.5.1.11). Catalysed by penicillin G amidase: Rhom172_1060.
* Fe-coproporphyrin III <=> Coproporphyrin III. Fe-coproporphyrin III + 2 H+ <=> Coproporphyrin III + Fe2+ (R11329, EC 4.99.1.9). Catalysed by protoporphyrin/coproporphyrin ferrochelatase: Rhom172_1615.
* Aminofructose 6-phosphate <=> Iminoerythrose 4-phosphate. Aminofructose 6-phosphate + D-Ribose 5-phosphate <=> Iminoerythrose 4-phosphate + Sedoheptulose 7-phosphate (R06590, EC 2.2.1.1). Catalysed by transketolase: Rhom172_0469.
* AMP <=> ADP. ATP + AMP <=> 2 ADP (R00127, EC 2.7.4.3). Catalysed by adenylate kinase: Rhom172_1277.
* IMP <=> 1-(5'-Phosphoribosyl)-5-formamido-4-imidazolecarboxamide. IMP + H2O <=> 1-(5'-Phosphoribosyl)-5-formamido-4-imidazolecarboxamide (R01127, EC 3.5.4.10). Catalysed by phosphoribosylaminoimidazolecarboxamide formyltransferase / IMP cyclohydrolase: Rhom172_0992.
* IMP <=> Xanthosine 5'-phosphate. IMP + NAD+ + H2O <=> Xanthosine 5'-phosphate + NADH + H+ (R01130, EC 1.1.1.205). Catalysed by IMP dehydrogenase: Rhom172_1363.
* Xanthosine 5'-phosphate <=> Xanthine. Xanthosine 5'-phosphate + Diphosphate <=> Xanthine + 5-Phospho-alpha-D-ribose 1-diphosphate (R02142, EC 2.4.2.8). Catalysed by hypoxanthine phosphoribosyltransferase: Rhom172_1900.
* Xanthosine 5'-phosphate <=> Xanthosine. Xanthosine 5'-phosphate + H2O <=> Xanthosine + Orthophosphate (R02719, EC 3.1.3.5). Catalysed by 5'/3'-nucleotidase: Rhom172_0910.
* Xanthosine <=> Xanthine. Xanthosine + Orthophosphate <=> Xanthine + alpha-D-Ribose 1-phosphate (R02297, EC 2.4.2.1). Catalysed by purine-nucleoside phosphorylase: Rhom172_0708, Rhom172_2219.
* L-Asparagine <=> L-Aspartate. L-Asparagine + H2O <=> L-Aspartate + Ammonia (R00485, EC 3.5.1.1). Catalysed by L-asparaginase: Rhom172_2227; L-asparaginase / beta-aspartyl-peptidase: Rhom172_1191.
* Sulfate <=> Adenylyl sulfate. ATP + Sulfate <=> Diphosphate + Adenylyl sulfate (R00529, EC 2.7.7.4). Catalysed by sulfate adenylyltransferase: Rhom172_1811.
* L-Asparagine <=> L-Aspartate. ATP + L-Aspartate + L-Glutamine + H2O <=> AMP + Diphosphate + L-Asparagine + L-Glutamate (R00578, EC 6.3.5.4). Catalysed by asparagine synthase (glutamine-hydrolysing): Rhom172_0796, Rhom172_1898, Rhom172_2385.
* N-Acetylornithine <=> L-Ornithine. N-Acetylornithine + H2O <=> Acetate + L-Ornithine (R00669, EC 3.5.1.16). Catalysed by acetylornithine deacetylase: Rhom172_0375, Rhom172_1181.
* (S)-Lactate <=> Pyruvate. (S)-Lactate + NAD+ <=> Pyruvate + NADH + H+ (R00703, EC 1.1.1.27). Catalysed by L-lactate dehydrogenase: Rhom172_0130.
* Ethanol <=> Acetaldehyde. Ethanol + NAD+ <=> Acetaldehyde + NADH + H+ (R00754, EC 1.1.1.1). Catalysed by alcohol dehydrogenase, propanol-preferring: Rhom172_0119.
* 5-Phosphoribosylamine <=> 5-Phospho-alpha-D-ribose 1-diphosphate. 5-Phosphoribosylamine + Diphosphate + L-Glutamate <=> L-Glutamine + 5-Phospho-alpha-D-ribose 1-diphosphate + H2O (R01072, EC 2.4.2.14). Catalysed by amidophosphoribosyltransferase: Rhom172_0763.
* L-Leucine <=> 4-Methyl-2-oxopentanoate. L-Leucine + 2-Oxoglutarate <=> 4-Methyl-2-oxopentanoate + L-Glutamate (R01090, EC 2.6.1.42). Catalysed by branched-chain amino acid aminotransferase: Rhom172_2694.
* Butanoyl-CoA <=> Crotonoyl-CoA. Butanoyl-CoA + FAD <=> FADH2 + Crotonoyl-CoA (R01175, EC 1.3.8.7). Catalysed by acyl-CoA dehydrogenase: Rhom172_0667.
* alpha-D-Glucose <=> beta-D-Glucose (R01602, EC 5.1.3.3). Catalysed by aldose 1-epimerase: Rhom172_0471.
* beta-D-Glucose <=> beta-D-Glucose 6-phosphate. ATP + beta-D-Glucose <=> ADP + beta-D-Glucose 6-phosphate (R01600, EC 2.7.1.2). Catalysed by glucokinase: Rhom172_1096.
* alpha-D-Glucose <=> alpha-D-Glucose 6-phosphate. ATP + alpha-D-Glucose <=> ADP + alpha-D-Glucose 6-phosphate (R01786, EC 2.7.1.2). Catalysed by glucokinase: Rhom172_1096.
* (S)-3-Hydroxybutanoyl-CoA <=> Acetoacetyl-CoA. (S)-3-Hydroxybutanoyl-CoA + NAD+ <=> Acetoacetyl-CoA + NADH + H+ (R01975, EC 1.1.1.35). Catalysed by 3-hydroxyacyl-CoA dehydrogenase / enoyl-CoA hydratase / 3-hydroxybutyryl-CoA epimerase: Rhom172_1527.
* N-Acetylornithine <=> N-Acetyl-L-glutamate 5-semialdehyde. N-Acetylornithine + 2-Oxoglutarate <=> N-Acetyl-L-glutamate 5-semialdehyde + L-Glutamate (R02283, EC 2.6.1.11). Catalysed by acetylornithine/N-succinyldiaminopimelate aminotransferase: Rhom172_1919.
* Bilirubin beta-diglucuronide <=> D-Urobilinogen. Bilirubin beta-diglucuronide + 2 H2O + 3 Reduced acceptor <=> D-Urobilinogen + 2 D-Glucuronate + 3 Acceptor (R04979, EC 3.2.1.31). Catalysed by beta-glucuronidase: Rhom172_1626.
* Prunasin <=> Mandelonitrile. Prunasin + H2O <=> Mandelonitrile + D-Glucose (R02558, EC 3.2.1.21). Catalysed by beta-glucosidase: Rhom172_0540, Rhom172_1025, Rhom172_1026, Rhom172_2630.
* Prunasin <=> Amygdalin. Prunasin + D-Glucose <=> Amygdalin + H2O (R02985, EC 3.2.1.21). Catalysed by beta-glucosidase: Rhom172_0540, Rhom172_1025, Rhom172_1026, Rhom172_2630.
* (S)-3-Hydroxybutanoyl-CoA <=> Crotonoyl-CoA. (S)-3-Hydroxybutanoyl-CoA <=> Crotonoyl-CoA + H2O (R03026, EC 4.2.1.150, 4.2.1.17). Catalysed by short-chain-enoyl-CoA hydratase: Rhom172_0092, Rhom172_1242; 3-hydroxyacyl-CoA dehydrogenase / enoyl-CoA hydratase / 3-hydroxybutyryl-CoA epimerase: Rhom172_1527.
* (S)-2-Methylbutanoyl-CoA <=> 2-Methylbut-2-enoyl-CoA. (S)-2-Methylbutanoyl-CoA + Acceptor <=> 2-Methylbut-2-enoyl-CoA + Reduced acceptor (R03172, EC 1.3.8.7). Catalysed by acyl-CoA dehydrogenase: Rhom172_0667.
* 5-Phosphoribosylamine <=> 5'-Phosphoribosylglycinamide. ATP + 5-Phosphoribosylamine + Glycine <=> ADP + Orthophosphate + 5'-Phosphoribosylglycinamide (R04144, EC 6.3.4.13). Catalysed by phosphoribosylamine---glycine ligase: Rhom172_1253.
* 5'-Phosphoribosylglycinamide <=> 5'-Phosphoribosyl-N-formylglycinamide. 10-Formyltetrahydrofolate + 5'-Phosphoribosylglycinamide <=> Tetrahydrofolate + 5'-Phosphoribosyl-N-formylglycinamide (R04325, EC 2.1.2.2). Catalysed by phosphoribosylglycinamide formyltransferase 1: Rhom172_0993.
* 5'-Phosphoribosyl-N-formylglycinamide <=> 2-(Formamido)-N1-(5'-phosphoribosyl)acetamidine. ATP + 5'-Phosphoribosyl-N-formylglycinamide + L-Glutamine + H2O <=> ADP + Orthophosphate + 2-(Formamido)-N1-(5'-phosphoribosyl)acetamidine + L-Glutamate (R04463, EC 6.3.5.3). Catalysed by phosphoribosylformylglycinamidine synthase subunit PurS: Rhom172_0870; phosphoribosylformylglycinamidine synthase subunit PurQ / glutaminase: Rhom172_2306; phosphoribosylformylglycinamidine synthase subunit PurL: Rhom172_0161.
* 2-(Formamido)-N1-(5'-phosphoribosyl)acetamidine <=> Aminoimidazole ribotide. ATP + 2-(Formamido)-N1-(5'-phosphoribosyl)acetamidine <=> ADP + Orthophosphate + Aminoimidazole ribotide (R04208, EC 6.3.3.1). Catalysed by phosphoribosylformylglycinamidine cyclo-ligase: Rhom172_1312.
* Aminoimidazole ribotide <=> 5-Carboxyamino-1-(5-phospho-D-ribosyl)imidazole. ATP + Aminoimidazole ribotide + HCO3- <=> ADP + Orthophosphate + 5-Carboxyamino-1-(5-phospho-D-ribosyl)imidazole (R07404, EC 6.3.4.18). Catalysed by 5-(carboxyamino)imidazole ribonucleotide synthase: Rhom172_1842.
* 5-Carboxyamino-1-(5-phospho-D-ribosyl)imidazole <=> 1-(5-Phospho-D-ribosyl)-5-amino-4-imidazolecarboxylate (R07405, EC 5.4.99.18). Catalysed by 5-(carboxyamino)imidazole ribonucleotide mutase: Rhom172_1843.
* 1-(5-Phospho-D-ribosyl)-5-amino-4-imidazolecarboxylate <=> 1-(5'-Phosphoribosyl)-5-amino-4-(N-succinocarboxamide)-imidazole. ATP + 1-(5-Phospho-D-ribosyl)-5-amino-4-imidazolecarboxylate + L-Aspartate <=> ADP + Orthophosphate + 1-(5'-Phosphoribosyl)-5-amino-4-(N-succinocarboxamide)-imidazole (R04591, EC 6.3.2.6). Catalysed by phosphoribosylaminoimidazole-succinocarboxamide synthase: Rhom172_1389.
* 1-(5'-Phosphoribosyl)-5-amino-4-(N-succinocarboxamide)-imidazole <=> 1-(5'-Phosphoribosyl)-5-amino-4-imidazolecarboxamide. 1-(5'-Phosphoribosyl)-5-amino-4-(N-succinocarboxamide)-imidazole <=> Fumarate + 1-(5'-Phosphoribosyl)-5-amino-4-imidazolecarboxamide (R04559, EC 4.3.2.2). Catalysed by adenylosuccinate lyase: Rhom172_0723.
* 1-(5'-Phosphoribosyl)-5-amino-4-imidazolecarboxamide <=> 1-(5'-Phosphoribosyl)-5-formamido-4-imidazolecarboxamide. 10-Formyltetrahydrofolate + 1-(5'-Phosphoribosyl)-5-amino-4-imidazolecarboxamide <=> Tetrahydrofolate + 1-(5'-Phosphoribosyl)-5-formamido-4-imidazolecarboxamide (R04560, EC 2.1.2.3). Catalysed by phosphoribosylaminoimidazolecarboxamide formyltransferase / IMP cyclohydrolase: Rhom172_0992.
* (2S,3S)-3-Hydroxy-2-methylbutanoyl-CoA <=> 2-Methylacetoacetyl-CoA. (2S,3S)-3-Hydroxy-2-methylbutanoyl-CoA + NAD+ <=> 2-Methylacetoacetyl-CoA + NADH + H+ (R04203, EC 1.1.1.35). Catalysed by 3-hydroxyacyl-CoA dehydrogenase / enoyl-CoA hydratase / 3-hydroxybutyryl-CoA epimerase: Rhom172_1527.
* (2S,3S)-3-Hydroxy-2-methylbutanoyl-CoA <=> 2-Methylbut-2-enoyl-CoA. (2S,3S)-3-Hydroxy-2-methylbutanoyl-CoA <=> 2-Methylbut-2-enoyl-CoA + H2O (R04204, EC 4.2.1.17). Catalysed by 3-hydroxyacyl-CoA dehydrogenase / enoyl-CoA hydratase / 3-hydroxybutyryl-CoA epimerase: Rhom172_1527.
* 2-Octaprenyl-6-methoxy-1,4-benzoquinone <=> 2-Octaprenyl-3-methyl-6-methoxy-1,4-benzoquinone. 2-Octaprenyl-6-methoxy-1,4-benzoquinone + S-Adenosyl-L-methionine <=> 2-Octaprenyl-3-methyl-6-methoxy-1,4-benzoquinone + S-Adenosyl-L-homocysteine (R04990). Catalysed by demethylmenaquinone methyltransferase / 2-methoxy-6-polyprenyl-1,4-benzoquinol methylase: Rhom172_2330.
* D-Fructose <=> D-Fructose 6-phosphate. ATP + D-Fructose <=> ADP + D-Fructose 6-phosphate (R00760, EC 2.7.1.4). Catalysed by fructokinase: Rhom172_0109.
* Sucrose <=> D-Fructose. Sucrose + H2O <=> D-Fructose + D-Glucose (R00801, EC 3.2.1.20). Catalysed by alpha-glucosidase: Rhom172_0363, Rhom172_0473, Rhom172_1103.
* UDP-glucose <=> alpha,alpha'-Trehalose 6-phosphate. UDP-glucose + alpha-D-Glucose 6-phosphate <=> UDP + alpha,alpha'-Trehalose 6-phosphate (R02737, EC 2.4.1.15). Catalysed by trehalose 6-phosphate synthase/phosphatase: Rhom172_1886.
* alpha,alpha'-Trehalose 6-phosphate <=> alpha,alpha-Trehalose. alpha,alpha'-Trehalose 6-phosphate + H2O <=> alpha,alpha-Trehalose + Orthophosphate (R02778, EC 3.1.3.12). Catalysed by trehalose 6-phosphate phosphatase: Rhom172_1885; trehalose 6-phosphate synthase/phosphatase: Rhom172_1886.
* (S)-3-Methyl-2-oxopentanoic acid + Enzyme N6-(lipoyl)lysine <=> [Dihydrolipoyllysine-residue (2-methylpropanoyl)transferase] S-(2-methylbutanoyl)dihydrolipoyllysine + CO2 (R04225, EC 1.2.4.4). Catalysed by 2-oxoisovalerate dehydrogenase E1 component: Rhom172_1243, Rhom172_1544, Rhom172_1875.
* Prephytoene diphosphate <=> all-trans-Phytoene + Diphosphate (R07270, EC 2.5.1.32). Catalysed by 15-cis-phytoene synthase: Rhom172_1311.
* Enzyme N6-(dihydrolipoyl)lysine + NAD+ <=> Enzyme N6-(lipoyl)lysine + NADH + H+ (R07618, EC 1.8.1.4). Catalysed by dihydrolipoyl dehydrogenase: Rhom172_0892.

Other genes on the map:
* Rhom172_1924: pyruvate, phosphate dikinase [K01006; EC 2.7.9.1]
* Rhom172_2818: Phosphate acyltransferase [K03621; EC 2.3.1.274]
* Rhom172_1918: N-acetyl-gamma-glutamyl-phosphate reductase [K05829; EC 1.2.1.103, 1.2.1.106]
* Rhom172_1568: N-carbamoylputrescine amidase [K12251; EC 3.5.1.53]

Modules complete in this genome:
* Valine/isoleucine biosynthesis, pyruvate => valine / 2-oxobutanoate => isoleucine (M00019)
* Shikimate pathway, phosphoenolpyruvate + erythrose-4P => chorismate (M00022)
* Tryptophan biosynthesis, chorismate => tryptophan (M00023)
* Glyoxylate cycle (M00012)
* Threonine biosynthesis, aspartate => homoserine => threonine (M00018)
* Heme biosynthesis, plants and bacteria, glutamate => heme (M00121)
* Leucine biosynthesis, 2-oxoisovalerate => 2-oxoisocaproate (M00432)
* dTDP-L-Rha biosynthesis, Glc-1P => dTDP-L-Rha (M00793)

Related pathways:
* Glycolysis / Gluconeogenesis; Citrate cycle (TCA cycle); Pentose phosphate pathway; Ascorbate and aldarate metabolism; Ubiquinone and other terpenoid-quinone biosynthesis; Arginine biosynthesis; Purine metabolism; Alanine, aspartate and glutamate metabolism; Glycine, serine and threonine metabolism; Monobactam biosynthesis; Cysteine and methionine metabolism; Valine, leucine and isoleucine degradation; Valine, leucine and isoleucine biosynthesis; Lysine biosynthesis; Histidine metabolism; Tryptophan metabolism; Phenylalanine, tyrosine and tryptophan biosynthesis; Novobiocin biosynthesis; Cyanoamino acid metabolism; Starch and sucrose metabolism; Streptomycin biosynthesis; Polyketide sugar unit biosynthesis; Acarbose and validamycin biosynthesis; Glycerophospholipid metabolism; alpha-Linolenic acid metabolism; Glyoxylate and dicarboxylate metabolism; Butanoate metabolism; Riboflavin metabolism; Pantothenate and CoA biosynthesis; Porphyrin metabolism; Terpenoid backbone biosynthesis; Carotenoid biosynthesis; Biosynthesis of various plant secondary metabolites
